Valine, leucine and isoleucine degradation in Caenorhabditis elegans
Subsystem of Caenorhabditis_elegans_metabolic_network_model_iCEL1273 (ImNotaGit/MTA), a genome-scale metabolic model of Caenorhabditis elegans. It holds 22 reactions and 35 genes.

1. Methylmalonyl-CoA epimerase (RM02765)
   (R)-Methylmalonyl-CoA <-> (S)-Methylmalonyl-CoA  (mitochondria)
   Genes: mce-1

2. (R)-Methylmalonyl-CoA CoA-carbonylmutase (RM00833)
   (R)-Methylmalonyl-CoA <-> Succinyl-CoA  (mitochondria)
   Genes: mmcm-1

3. L-Leucine:2-oxoglutarate aminotransferase (RM01090)
   2-Oxoglutarate + L-Leucine <-> 4-Methyl-2-oxopentanoate + L-Glutamate  (mitochondria)
   Genes: bcat-1 or Y44A6D.5

4. L-Valine:2-oxoglutarate aminotransferase (RM01214)
   2-Oxoglutarate + L-Valine <-> 3-Methyl-2-oxobutanoate + L-Glutamate  (mitochondria)
   Genes: bcat-1 or Y44A6D.5

5. L-Isoleucine:2-oxoglutarate aminotransferase (RM02199)
   2-Oxoglutarate + L-Isoleucine <-> (S)-3-Methyl-2-oxopentanoate + L-Glutamate  (mitochondria)
   Genes: bcat-1 or Y44A6D.5

6. L-3-amino-isobutanoate:2-oxoglutarate aminotransferase (RM04188)
   2-Methyl-3-oxopropanoate + L-Glutamate <-> L-3-Amino-isobutanoate + 2-Oxoglutarate  (mitochondria)
   Genes: gta-1

7. 2-oxoisovalerate dehydrogenase (acylating; 3-methyl-2-oxopentanoate), mitochondrial (RMC0013)
   (S)-3-Methyl-2-oxopentanoate + CoA + NAD+ -> 2-Methylbutanoyl-CoA + CO2 + NADH  (mitochondria)
   Genes: ((bckd-1A or Y43F4A.4) and bckd-1B) and dld-1 and dbt-1

8. (S)-2-methylbutanoyl-CoA:acceptor 2,3-oxidoreductase (RM03172)
   2-Methylbutanoyl-CoA + Electron transfer flavoprotein oxidized <-> trans-2-Methylbut-2-enoyl-CoA + Electron transfer flavoprotein reduced  (mitochondria)
   Genes: acdh-1 or acdh-2 or acdh-3

9. (2S,3S)-3-Hydroxy-2-methylbutanoyl-CoA hydro-liase (RM04204)
   trans-2-Methylbut-2-enoyl-CoA + H2O <-> (S)-3-Hydroxy-2-methylbutyryl-CoA  (mitochondria)
   Genes: (ech-6 or ech-7) or (ech-1.2 or ech-1.1) or ech-3

10. (2S,3S)-3-hydroxy-2-methylbutanoyl-CoA:NAD+ oxidoreductase (RM04203)
   (S)-3-Hydroxy-2-methylbutyryl-CoA + NAD+ <-> 2-Methyl-3-acetoacetyl-CoA + H+ + NADH  (mitochondria)
   Genes: ard-1 or (B0272.3 or F54C8.1 or ech-8 or ech-9 or hacd-1)

11. acetyl-CoA:propanoyl-CoA 2-C-acetyltransferase (RM00927)
   2-Methyl-3-acetoacetyl-CoA + CoA <-> Acetyl-CoA + Propanoyl-CoA  (mitochondria)
   Genes: hadb-1 or acaa-2

12. Propanoyl-CoA:carbon-dioxide ligase (ADP-forming) (RM01859)
   ATP + Bicarbonate + Propanoyl-CoA -> ADP + H+ + (S)-Methylmalonyl-CoA + Phosphate  (mitochondria)
   Genes: pcca-1 and pccb-1

13. 2-methylpropanoyl-CoA:(acceptor) 2,3-oxidoreductase (RM02661)
   Electron transfer flavoprotein oxidized + Isobutyryl-CoA <-> 2-Methylprop-2-enoyl-CoA + Electron transfer flavoprotein reduced  (mitochondria)
   Genes: (acdh-1 or acdh-2 or acdh-3) or acdh-9

14. (S)-3-Hydroxyisobutyryl-CoA hydro-lyase (RM04224)
   2-Methylprop-2-enoyl-CoA + H2O <-> (S)-3-Hydroxyisobutyryl-CoA  (mitochondria)
   Genes: (ech-6 or ech-7) or (ech-1.2 or ech-1.1) or ech-3

15. (S)-3-Hydroxyisobutyryl-CoA hydrolase (RM05064)
   (S)-3-Hydroxyisobutyryl-CoA + H2O -> 3-Hydroxy-2-methylpropanoate + CoA + H+  (mitochondria)
   Genes: hach-1

16. 3-Hydroxy-2-methylpropanoate:NAD+ oxidoreductase (RM05066)
   3-Hydroxy-2-methylpropanoate + NAD+ <-> 2-Methyl-3-oxopropanoate + H+ + NADH  (mitochondria)
   Genes: B0250.5 or (B0272.3 or F54C8.1 or ech-8 or ech-9 or hacd-1)

17. (S)-Methylmalonate semialdehyde:NAD+ oxidoreductase (CoA-propanoylating) (RM00935)
   2-Methyl-3-oxopropanoate + CoA + NAD+ -> CO2 + NADH + Propanoyl-CoA  (mitochondria)
   Genes: alh-8

18. 2-oxoisovalerate dehydrogenase (acylating; 3-methyl-2-oxobutanoate), mitochondrial (RMC0012)
   3-Methyl-2-oxobutanoate + CoA + NAD+ -> CO2 + Isobutyryl-CoA + NADH  (mitochondria)
   Genes: ((bckd-1A or Y43F4A.4) and bckd-1B) and dld-1 and dbt-1

19. 2-oxoisovalerate dehydrogenase (acylating; 4-methyl-2-oxopentaoate), mitochondrial (RMC0011)
   4-Methyl-2-oxopentanoate + CoA + NAD+ -> CO2 + Isovaleryl-CoA + NADH  (mitochondria)
   Genes: ((bckd-1A or Y43F4A.4) and bckd-1B) and dld-1 and dbt-1

20. 3-Methylbutanoyl-CoA:(acceptor) 2,3-oxidoreductase (RM04096)
   Electron transfer flavoprotein oxidized + Isovaleryl-CoA -> 3-Methylbut-2-enoyl-CoA + Electron transfer flavoprotein reduced  (mitochondria)
   Genes: ivd-1

21. 3-Methylcrotonoyl-CoA:carbon-dioxide ligase (ADP-forming) (RM04138)
   3-Methylbut-2-enoyl-CoA + ATP + Bicarbonate -> 3-Methylglutaconyl-CoA + ADP + H+ + Phosphate  (mitochondria)
   Genes: mccc-1

22. (S)-3-Hydroxy-3-methylglutaryl-CoA hydro-lyase (trans-3-methylglutaconyl-CoA-forming) (RM02085)
   3-Methylglutaconyl-CoA + H2O <-> Hydroxymethylglutaryl-CoA  (mitochondria)
   Genes: ech-5

Genes: bcat-1, Y44A6D.5, bckd-1A, Y43F4A.4, bckd-1B, dld-1, dbt-1, ivd-1, acdh-1, acdh-2, acdh-3, acdh-9, mccc-1, ech-6, ech-7, ech-1.2, ech-1.1, ech-3, hach-1, ard-1, B0272.3, F54C8.1, ech-8, ech-9, hacd-1, B0250.5, hadb-1, acaa-2, gta-1, alh-8, pcca-1, pccb-1, mce-1, mmcm-1, ech-5